Cardiolipin Biosynthesis CL(i-12:0/i-20:0/i-24:0/a-25:0)[rac] (SMP0528069)

Organism: Mus musculus
Category: Metabolite Pathway / Metabolic

Summary:
Cardiolipin (CL) is an important component of the inner mitochondrial membrane where it constitutes about 20% of the total lipid composition. It is essential for the optimal function of numerous enzymes that are involved in mitochondrial energy metabolism (Wikipedia). Cardiolipin biosynthesis occurs mainly in the mitochondria, but there also exists an alternative synthesis route for CDP-diacylglycerol that takes place in the endoplasmic reticulum. This second route may supplement this pathway. All membrane-localized enzymes are coloured dark green in the image. First, dihydroxyacetone phosphate (or glycerone phosphate) from glycolysis is used by the cytosolic enzyme glycerol-3-phosphate dehydrogenase [NAD(+)] to synthesize sn-glycerol 3-phosphate. Second, the mitochondrial outer membrane enzyme glycerol-3-phosphate acyltransferase esterifies an acyl-group to the sn-1 position of sn-glycerol 3-phosphate to form 1-acyl-sn-glycerol 3-phosphate (lysophosphatidic acid or LPA). Third, the enzyme 1-acyl-sn-glycerol-3-phosphate acyltransferase converts LPA into phosphatidic acid (PA or 1,2-diacyl-sn-glycerol 3-phosphate) by esterifying an acyl-group to the sn-2 position of the glycerol backbone. PA is then transferred to the inner mitochondrial membrane to continue cardiolipin synthesis. Fourth, magnesium-dependent phosphatidate cytidylyltransferase catalyzes the conversion of PA into CDP-diacylglycerol. Fifth, CDP-diacylglycerol--glycerol-3-phosphate 3-phosphatidyltransferase synthesizes phosphatidylglycerophosphate (PGP). Sixth, phosphatidylglycerophosphatase and protein-tyrosine phosphatase dephosphorylates PGP to form phosphatidylglycerol (PG). Last, cardiolipin synthase catalyzes the synthesis of cardiolipin by transferring a phosphatidyl group from a second CDP-diacylglycerol to PG. It requires a divalent metal cation cofactor.

Reactions among these elements:
1. Dihydroxyacetone phosphate + NADH => Glycerol 3-phosphate + NAD; catalysed by Glycerol-3-phosphate dehydrogenase [NAD(+)], cytoplasmic (Gpd1)
2. Isododecanoyl-CoA + Glycerol 3-phosphate => Coenzyme A + LysoPA(i-12:0/0:0); catalysed by Glycerol-3-phosphate acyltransferase
3. LysoPA(i-12:0/0:0) + Isoeicosanoyl-CoA => PA(i-12:0/i-20:0) + Coenzyme A; catalysed by 1-Acyl-sn-glycerol-3-phosphate acyltransferase epsilon
4. Cytidine triphosphate + PA(i-12:0/i-20:0) => Pyrophosphate + CDP-DG(i-12:0/i-20:0); catalysed by Phosphatidate cytidylyltransferase 2
5. CDP-DG(i-12:0/i-20:0) + Glycerol 3-phosphate => PGP(i-12:0/i-20:0) + Cytidine monophosphate; catalysed by CDP-diacylglycerol--glycerol-3-phosphate 3-phosphatidyltransferase, mitochondrial

Proteins:
Glycerol-3-phosphate dehydrogenase [NAD(+)], cytoplasmic (Gpd1, P13707); Glycerol-3-phosphate dehydrogenase [NAD(+)], cytoplasmic (Gpd1, Q5DTS5); 1-Acyl-sn-glycerol-3-phosphate acyltransferase epsilon (Agpat5, Q9D1E8); 1-acyl-sn-glycerol-3-phosphate acyltransferase epsilon (Agpat5, Q8CGN6); Phosphatidate cytidylyltransferase 2 (Cds2, Q99L43); Phosphatidate cytidylyltransferase 2 (Cds2, Q6NSU1); CDP-diacylglycerol--glycerol-3-phosphate 3-phosphatidyltransferase, mitochondrial (Pgs1, Q8BHF7); CDP-diacylglycerol--glycerol-3-phosphate 3-phosphatidyltransferase, mitochondrial (Pgs1, Q8R4R7); Phosphatidylglycerophosphatase and protein-tyrosine phosphatase 1 (Ptpmt1, Q66GT5); Phosphatidylglycerophosphatase and protein-tyrosine phosphatase 1 (Ptpmt1, Q9D622); Glycerol-3-phosphate acyltransferase; Cardiolipin synthase

Genes in the diagram:
Gpam, Crls1

Metabolites:
CDP-DG(i-12:0/i-20:0); CDP-DG(i-24:0/a-25:0); Coenzyme A; Cytidine monophosphate; Cytidine triphosphate; Dihydroxyacetone phosphate; Glycerol 3-phosphate; Hydrogen Ion; Isododecanoyl-CoA; Isoeicosanoyl-CoA; LysoPA(i-12:0/0:0); NAD; NADH; PA(i-12:0/i-20:0); PG(16:0/16:0); PGP(i-12:0/i-20:0); Phosphate; Pyrophosphate; Water

References:
PMID 3027100, PMID 3755721, PMID 3015943, PMID 1721057, PMID 16682971, PMID 16141072